# RNA degradation - Pectobacterium atrosepticum 21A
KEGG pathway pato03018
Organism: Pectobacterium atrosepticum 21A (Prokaryotes > Bacteria > Enterobacteria > Pectobacterium)
Projected from a reference pathway through KEGG orthologs, so not all of it need apply to this organism.
Class: Genetic Information Processing > Folding, sorting and degradation

The correct processing, quality control and turnover of cellular RNA molecules are critical to many aspects in the expression of genetic information. In eukaryotes, two major pathways of mRNA decay exist and both pathways are initiated by poly(A) shortening of the mRNA. In the 5' to 3' pathway, this is followed by decapping which then permits the 5' to 3' exonucleolytic degradation of transcripts. In the 3' to 5' pathway, the exosome, a large multisubunit complex, plays a key role. The exosome exists in archaeal cells, too. In bacteria, endoribonuclease E, a key enzyme involved in RNA decay and processing, organizes a protein complex called degradosome. RNase E or R interacts with the phosphate-dependent exoribonuclease polynucleotide phosphorylase, DEAD-box helicases, and additional factors in the RNA-degrading complex.

Genes:
- GZ59_10200: NUDIX hydrolase [K08311; EC 3.6.1.-]
- rne (GZ59_28130): ribonuclease E [K08300; EC 3.1.26.12]
- rhlB (GZ59_42770): putative ATP-dependent RNA helicase [K03732; EC 5.6.2.7]
- eno (GZ59_35890): enolase [K01689; EC 4.2.1.11]
- pnp (GZ59_06200): polyribonucleotide nucleotidyltransferase [K00962; EC 2.7.7.8]
- rhlE (GZ59_17530): putative ATP-dependent RNA helicase [K11927; EC 5.6.2.7]
- rnr (GZ59_36490): ribonuclease R [K12573; EC 3.1.13.1]
- deaD (GZ59_06220): ATP-independent RNA helicase [K05592; EC 5.6.2.7]
- recQ (GZ59_42290): ATP-dependent DNA helicase [K03654; EC 5.6.2.4]
- GZ59_42750: hypothetical protein [K03628]
- pfkA (GZ59_43640): 6-phosphofructokinase isozyme I [K00850; EC 2.7.1.11]
- GZ59_22060: putative 6-phosphofructokinase isozyme II [K00850; EC 2.7.1.11]
- dnaK (GZ59_38810): chaperone protein DnaK [K04043]
- groL (GZ59_05420): 60 kDa chaperonin [K04077; EC 5.6.1.7]
- hfq (GZ59_39330): putative phage-related protein (host factor-I protein) [K03666]
- ppk (GZ59_31730): polyphosphate kinase [K00937; EC 2.7.4.1]
- pcnB (GZ59_33430): poly(A) polymerase [K00970; EC 2.7.7.19]
